glycogen degradation I in an organism or community that the file does not name
Subsystem of ec042 (PaulineGHG/aucomana), a genome-scale metabolic model of an organism or community that the file does not name. It holds 5 reactions and 14 genes.

1. maltodextrin phosphorylase (GLYCOPHOSPHORYL-RXN)
   a glycogen + phosphate => an α-limit dextrin + α-D-glucopyranose 1-phosphate  (cytosol)
   Genes: (EC042_3678) or (EC042_3695)

2. phosphoglucomutase (PHOSPHOGLUCMUT-RXN)
   α-D-glucopyranose 1-phosphate <=> D-glucopyranose 6-phosphate  (cytosol)
   Genes: EC042_0716

3. 4-alpha-glucanotransferase (AMYLOMALT-RXN)
   maltotetraose + D-glucopyranose <=> maltotriose + maltose  (cytosol)
   Genes: EC042_3677

4. Maltodextrin glucosidase (maltotriose) (RXN0-5183)
   maltotriose + H2O => maltose + D-glucopyranose  (cytosol)
   Genes: (EC042_4251) or (EC042_0435) or (EC042_3989)

5. Glucokinase (GLUCOKIN-RXN)
   D-glucopyranose + ATP => ADP + H+ + D-glucopyranose 6-phosphate  (cytosol)
   Genes: (EC042_1189) or (EC042_3506) or (EC042_1256) or (EC042_1742) or (EC042_2607) or (EC042_1255) or (EC042_0704)